Pathway: Porphyrin metabolism - Plasmodium falciparum HB3
KEGG pathway pfh00860
Organism: Plasmodium falciparum HB3 (Eukaryotes > Protists > Alveolates > Apicomplexans)
Projected from a reference pathway through KEGG orthologs, so not all of it need apply to this organism.
Class: Metabolism > Metabolism of cofactors and vitamins

Porphyrins are a group of chemical compounds with the backbone ring structure consisting of four linked pyrrole units. Metal complexes of porphyrins, as well as those of corrinoids with the one-carbon shorter ring structure, play important biological roles. They include iron-containing heme, magnesium-containing chlorophyll, nickel-containing coenzyme F430 and cobalt-containing cobamide (such as vitamin B12 coenzyme) as shown in this map.

## Heme biosynthesis, plants and bacteria, glutamate => heme (module M00121, partly present)
Step 1: L-Glutamate => L-Glutamyl-tRNA(Glu). tRNA(Glu) + L-Glutamate + ATP <=> L-Glutamyl-tRNA(Glu) + Diphosphate + AMP (R05578, EC 6.1.1.17). Catalysed by glutamyl-tRNA synthetase: PFHG_03012, PFHG_04126.
Step 2: L-Glutamyl-tRNA(Glu) => (S)-4-Amino-5-oxopentanoate. Reaction R04109. No gene is listed for this step.
Step 3: (S)-4-Amino-5-oxopentanoate => 5-Aminolevulinate. Reaction R02272. No gene is listed for this step.
Step 4: 5-Aminolevulinate => Porphobilinogen. 2 5-Aminolevulinate <=> Porphobilinogen + 2 H2O (R00036, EC 4.2.1.24). Catalysed by porphobilinogen synthase: PFHG_00311.
Step 5: Porphobilinogen => Hydroxymethylbilane. 4 Porphobilinogen + H2O <=> Hydroxymethylbilane + 4 Ammonia (R00084, EC 2.5.1.61). Catalysed by hydroxymethylbilane synthase: PFHG_02871.
Step 6: Hydroxymethylbilane => Uroporphyrinogen III. Reaction R03165. No gene is listed for this step.
Step 7: Uroporphyrinogen III => Coproporphyrinogen III. Uroporphyrinogen III <=> Coproporphyrinogen III + 4 CO2 (R03197, EC 4.1.1.37). Catalysed by uroporphyrinogen decarboxylase: PFHG_01671.
Step 8: Coproporphyrinogen III => Protoporphyrinogen IX. Coproporphyrinogen III + Oxygen <=> Protoporphyrinogen IX + 2 CO2 + 2 H2O (R03220, EC 1.3.3.3). Catalysed by coproporphyrinogen III oxidase: PFHG_03524.
Step 9: Protoporphyrinogen IX => Protoporphyrin. Protoporphyrinogen IX + 3 Oxygen <=> Protoporphyrin + 3 Hydrogen peroxide (R03222, EC 1.3.3.4). Catalysed by protoporphyrinogen/coproporphyrinogen III oxidase: PFHG_04811.
Step 10: Protoporphyrin => Heme. Protoporphyrin + Fe2+ <=> Heme + 2 H+ (R00310, EC 4.98.1.1). Catalysed by protoporphyrin/coproporphyrin ferrochelatase: PFHG_03543.

## Heme biosynthesis, bacteria, glutamyl-tRNA => coproporphyrin III => heme (module M00926, partly present)
Step 1: L-Glutamyl-tRNA(Glu) => (S)-4-Amino-5-oxopentanoate. Reaction R04109. No gene is listed for this step.
Step 2: (S)-4-Amino-5-oxopentanoate => 5-Aminolevulinate. Reaction R02272. No gene is listed for this step.
Step 3: 5-Aminolevulinate => Porphobilinogen. Reaction R00036 (PFHG_00311), as in step 4 of module M00121.
Step 4: Porphobilinogen => Hydroxymethylbilane. Reaction R00084 (PFHG_02871), as in step 5 of module M00121.
Step 5: Hydroxymethylbilane => Uroporphyrinogen III. Reaction R03165. No gene is listed for this step.
Step 6: Uroporphyrinogen III => Coproporphyrinogen III. Reaction R03197 (PFHG_01671), as in step 7 of module M00121.
Step 7: Coproporphyrinogen III => Coproporphyrin III. Coproporphyrinogen III + 3 Oxygen <=> Coproporphyrin III + 3 Hydrogen peroxide (R04178, EC 1.3.3.15). Catalysed by protoporphyrinogen/coproporphyrinogen III oxidase: PFHG_04811.
Step 8: Coproporphyrin III => Fe-coproporphyrin III. Fe-coproporphyrin III + 2 H+ <=> Coproporphyrin III + Fe2+ (R11329, EC 4.99.1.9). Catalysed by protoporphyrin/coproporphyrin ferrochelatase: PFHG_03543.
Step 9: Fe-coproporphyrin III => Heme. Reaction R11522. No gene is listed for this step.

## Further reactions
Glycine => 5-Aminolevulinate. Succinyl-CoA + Glycine <=> 5-Aminolevulinate + CoA + CO2 (R00830, EC 2.3.1.37). Catalysed by 5-aminolevulinate synthase: PFHG_04906.
Uroporphyrinogen I => Coproporphyrinogen I. Uroporphyrinogen I <=> Coproporphyrinogen I + 4 CO2 (R04972, EC 4.1.1.37). Catalysed by uroporphyrinogen decarboxylase: PFHG_01671.
Heme => Cytochrome c. Cytochrome c <=> Apocytochrome c + Heme (R02480, EC 4.4.1.17). Catalysed by cytochrome c heme-lyase: PFHG_02931, PFHG_05120.
Heme => Heme O. Heme + H2O + trans,trans-Farnesyl diphosphate <=> Heme O + Diphosphate (R07411, EC 2.5.1.141). Catalysed by heme o synthase: PFHG_04756.
Heme O => Heme A. Heme O + H2O + 2 Acceptor <=> Heme A + 2 Reduced acceptor (R07412, EC 1.17.99.9). Catalysed by heme a synthase: PFHG_00261.
